A KEGG organism pathway
Organism: Paenibacillus naphthalenovorans (Prokaryotes > Bacteria > Bacilli > Paenibacillus) (part 1 of 2)
The steps and any description are KEGG's general ones. This genome's genes are matched to them by orthology.

Reaction sequence 1 (genes listed for only part of it):
1) Catechol <=> 2-Hydroxymuconate semialdehyde. Catechol + Oxygen <=> 2-Hydroxymuconate semialdehyde (R00816, EC 1.13.11.2). Catalysed by catechol 2,3-dioxygenase: IJ22_35300.
2) 2-Hydroxymuconate semialdehyde <=> 2-Hydroxymuconate. 2-Hydroxymuconate semialdehyde + NAD+ + H2O <=> 2-Hydroxymuconate + NADH + H+ (R02762, EC 1.2.1.85). Catalysed by aminomuconate-semialdehyde/2-hydroxymuconate-6-semialdehyde dehydrogenase: IJ22_00660.
3) 2-Hydroxymuconate <=> gamma-Oxalocrotonate (R03966, EC 5.3.2.6). Catalysed by 4-oxalocrotonate tautomerase: IJ22_00710, IJ22_08880, IJ22_27210.
4) gamma-Oxalocrotonate <=> 2-Hydroxy-2,4-pentadienoate. gamma-Oxalocrotonate <=> 2-Hydroxy-2,4-pentadienoate + CO2 (R02602, EC 4.1.1.77). Catalysed by 2-oxo-3-hexenedioate decarboxylase: IJ22_00700, IJ22_32390, IJ22_48600.
  Alternative to steps 2-4: 2-Hydroxymuconate semialdehyde <=> 2-Hydroxy-2,4-pentadienoate. 2-Hydroxy-2,4-pentadienoate + Formate <=> 2-Hydroxymuconate semialdehyde + H2O (R02604, EC 3.7.1.9). Catalysed by 2-hydroxymuconate-semialdehyde hydrolase: IJ22_06980, IJ22_48610.
5) 2-Hydroxy-2,4-pentadienoate <=> 4-Hydroxy-2-oxopentanoate. 2-Hydroxy-2,4-pentadienoate + H2O <=> 4-Hydroxy-2-oxopentanoate (R02601, EC 4.2.1.80). Catalysed by 2-keto-4-pentenoate hydratase: IJ22_00670, IJ22_32400, IJ22_35290, IJ22_48570.
6) 4-Hydroxy-2-oxopentanoate <=> Pyruvate + Acetaldehyde. Acetaldehyde + Pyruvate <=> 4-Hydroxy-2-oxopentanoate (R00750, EC 4.1.3.39). Catalysed by 4-hydroxy 2-oxovalerate aldolase: IJ22_00690, IJ22_35270, IJ22_39360, IJ22_48590.
7) Acetaldehyde <=> Acetyl-CoA. Acetaldehyde + CoA + NAD+ <=> Acetyl-CoA + NADH + H+ (R00228, EC 1.2.1.10). Catalysed by acetaldehyde dehydrogenase: IJ22_00680, IJ22_35280, IJ22_48580.
8) New starting compound: 4-Methylcatechol <=> 2-Hydroxy-5-methyl-cis,cis-muconic semialdehyde. 4-Methylcatechol + Oxygen <=> 2-Hydroxy-5-methyl-cis,cis-muconic semialdehyde (R05295, EC 1.13.11.2). Catalysed by catechol 2,3-dioxygenase: IJ22_35300.
9) 2-Hydroxy-5-methyl-cis,cis-muconic semialdehyde <=> 2-Hydroxy-5-methyl-cis,cis-muconate. 2-Hydroxy-5-methyl-cis,cis-muconic semialdehyde + NAD+ + H2O <=> 2-Hydroxy-5-methyl-cis,cis-muconate + NADH + H+ (R05353, EC 1.2.1.85). Catalysed by aminomuconate-semialdehyde/2-hydroxymuconate-6-semialdehyde dehydrogenase: IJ22_00660.
10) 2-Hydroxy-5-methyl-cis,cis-muconate <=> 2-Oxo-5-methyl-cis-muconate (R05389, EC 5.3.2.6). Catalysed by 4-oxalocrotonate tautomerase: IJ22_00710, IJ22_08880, IJ22_27210.
11) 2-Oxo-5-methyl-cis-muconate <=> 2-Hydroxy-cis-hex-2,4-dienoate. 2-Oxo-5-methyl-cis-muconate <=> 2-Hydroxy-cis-hex-2,4-dienoate + CO2 (R05374, EC 4.1.1.77). Catalysed by 2-oxo-3-hexenedioate decarboxylase: IJ22_00700, IJ22_32390, IJ22_48600.
  Alternative to steps 9-11: 2-Hydroxy-5-methyl-cis,cis-muconic semialdehyde <=> 2-Hydroxy-cis-hex-2,4-dienoate. 2-Hydroxy-5-methyl-cis,cis-muconic semialdehyde + H2O <=> Formate + 2-Hydroxy-cis-hex-2,4-dienoate (R05865, EC 3.7.1.9). Catalysed by 2-hydroxymuconate-semialdehyde hydrolase: IJ22_06980, IJ22_48610.
12) 2-Hydroxy-cis-hex-2,4-dienoate <=> 4-Hydroxy-2-oxohexanoic acid. Reaction R05864. No gene is listed for this step.
13) 4-Hydroxy-2-oxohexanoic acid <=> Pyruvate + Propanal. Reaction R05298. No gene is listed for this step.
14) Propanal <=> Propanoyl-CoA. Reaction R09097. No gene is listed for this step.

Reaction sequence 2:
1) beta-D-Glucose 6-phosphate <=> D-Glucono-1,5-lactone 6-phosphate. beta-D-Glucose 6-phosphate + NADP+ <=> D-Glucono-1,5-lactone 6-phosphate + NADPH + H+ (R02736, EC 1.1.1.363, 1.1.1.49). Catalysed by glucose-6-phosphate 1-dehydrogenase: IJ22_02550, IJ22_34250. Alternatively: beta-D-Glucose 6-phosphate + NAD+ <=> D-Glucono-1,5-lactone 6-phosphate + NADH + H+ (R10907, EC 1.1.1.363). Catalysed by glucose-6-phosphate 1-dehydrogenase: IJ22_02550, IJ22_34250.
2) D-Glucono-1,5-lactone 6-phosphate <=> 6-Phospho-D-gluconate. D-Glucono-1,5-lactone 6-phosphate + H2O <=> 6-Phospho-D-gluconate (R02035, EC 3.1.1.31). Catalysed by 6-phosphogluconolactonase: IJ22_51590.
3) 6-Phospho-D-gluconate <=> D-Ribulose 5-phosphate. 6-Phospho-D-gluconate + NADP+ <=> D-Ribulose 5-phosphate + CO2 + NADPH + H+ (R01528, EC 1.1.1.44). Catalysed by 6-phosphogluconate dehydrogenase: IJ22_02560, IJ22_11260. Alternatively: 6-Phospho-D-gluconate + NAD+ <=> D-Ribulose 5-phosphate + CO2 + NADH + H+ (R10221, EC 1.1.1.343). Catalysed by 6-phosphogluconate dehydrogenase: IJ22_02560, IJ22_11260.
4) D-Ribulose 5-phosphate <=> D-Xylulose 5-phosphate (R01529, EC 5.1.3.1). Catalysed by ribulose-phosphate 3-epimerase: IJ22_11870.
5) From the product of step 3: D-Ribulose 5-phosphate <=> D-Ribose 5-phosphate. D-Ribose 5-phosphate <=> D-Ribulose 5-phosphate (R01056, EC 5.3.1.6). Catalysed by ribose 5-phosphate isomerase A: IJ22_06800; ribose 5-phosphate isomerase B: IJ22_03880.
6) D-Ribose 5-phosphate + D-Xylulose 5-phosphate <=> Sedoheptulose 7-phosphate + D-Glyceraldehyde 3-phosphate. Sedoheptulose 7-phosphate + D-Glyceraldehyde 3-phosphate <=> D-Ribose 5-phosphate + D-Xylulose 5-phosphate (R01641, EC 2.2.1.1). Catalysed by transketolase: IJ22_37970.
7) Sedoheptulose 7-phosphate + D-Glyceraldehyde 3-phosphate <=> D-Erythrose 4-phosphate + D-Fructose 6-phosphate (R08575, EC 2.2.1.2). Catalysed by transaldolase: IJ22_06260.
8) D-Erythrose 4-phosphate + D-Xylulose 5-phosphate <=> D-Fructose 6-phosphate + D-Glyceraldehyde 3-phosphate. D-Fructose 6-phosphate + D-Glyceraldehyde 3-phosphate <=> D-Erythrose 4-phosphate + D-Xylulose 5-phosphate (R01067, EC 2.2.1.1). Catalysed by transketolase: IJ22_37970.
9) D-Fructose 6-phosphate <=> alpha-D-Glucose 6-phosphate. alpha-D-Glucose 6-phosphate <=> D-Fructose 6-phosphate (R13199, EC 5.3.1.9). Catalysed by glucose-6-phosphate isomerase: IJ22_37950.
10) alpha-D-Glucose 6-phosphate <=> beta-D-Glucose 6-phosphate (R02739, EC 5.3.1.9). Catalysed by glucose-6-phosphate isomerase: IJ22_37950.

Reaction sequence 3 (genes listed for only part of it):
1) Oxaloacetate + Propanoyl-CoA <=> 2-Methylcitrate. 2-Methylcitrate + CoA <=> Propanoyl-CoA + Oxaloacetate + H2O (R00931, EC 2.3.3.5). Catalysed by 2-methylcitrate synthase: IJ22_04800.
2) 2-Methylcitrate <=> 2-Methyl-trans-aconitate. Reaction R11263. No gene is listed for this step.
3) 2-Methyl-trans-aconitate <=> (Z)-But-2-ene-1,2,3-tricarboxylate (R11264, EC 5.3.3.-). Catalysed by 2-methylaconitate isomerase: IJ22_06850.
  Alternative to steps 2-3: 2-Methylcitrate <=> (Z)-But-2-ene-1,2,3-tricarboxylate. 2-Methylcitrate <=> (Z)-But-2-ene-1,2,3-tricarboxylate + H2O (R04424, EC 4.2.1.79). Catalysed by 2-methylcitrate dehydratase: IJ22_24810.
4) (Z)-But-2-ene-1,2,3-tricarboxylate <=> (2S,3R)-3-Hydroxybutane-1,2,3-tricarboxylate. (2S,3R)-3-Hydroxybutane-1,2,3-tricarboxylate <=> (Z)-But-2-ene-1,2,3-tricarboxylate + H2O (R04425, EC 4.2.1.99). Catalysed by aconitate hydratase A / 2-methylisocitrate dehydratase: IJ22_39030.
5) (2S,3R)-3-Hydroxybutane-1,2,3-tricarboxylate <=> Succinate. (2S,3R)-3-Hydroxybutane-1,2,3-tricarboxylate <=> Pyruvate + Succinate (R00409, EC 4.1.3.30). Catalysed by isocitrate/methylisocitrate lyase: IJ22_08280; methylisocitrate lyase: IJ22_24800.
6) Succinate <=> Fumarate. Quinone + Succinate <=> Hydroquinone + Fumarate (R02164, EC 1.3.5.1). Catalysed by succinate dehydrogenase flavoprotein subunit: IJ22_30800; succinate dehydrogenase iron-sulfur subunit: IJ22_30790; succinate dehydrogenase cytochrome b subunit: IJ22_30810.
7) Fumarate <=> (S)-Malate. (S)-Malate <=> Fumarate + H2O (R01082, EC 4.2.1.2). Catalysed by fumarate hydratase, class I: IJ22_04870; fumarate hydratase subunit alpha: IJ22_00490; fumarate hydratase subunit beta: IJ22_00500; fumarate hydratase, class II: IJ22_20050.
8) (S)-Malate <=> Oxaloacetate. (S)-Malate + NAD+ <=> Oxaloacetate + NADH + H+ (R00342, EC 1.1.1.37). Catalysed by malate dehydrogenase: IJ22_04820. Alternatively: (S)-Malate + Quinone <=> Oxaloacetate + Hydroquinone (R00361, EC 1.1.5.4). Catalysed by malate dehydrogenase (quinone): IJ22_46840.

Reaction sequence 4:
1) L-Aspartate <=> 4-Phospho-L-aspartate. ATP + L-Aspartate <=> ADP + 4-Phospho-L-aspartate (R00480, EC 2.7.2.4). Catalysed by aspartate kinase: IJ22_13160, IJ22_24350.
2) 4-Phospho-L-aspartate <=> L-Aspartate 4-semialdehyde. L-Aspartate 4-semialdehyde + Orthophosphate + NADP+ <=> 4-Phospho-L-aspartate + NADPH + H+ (R02291, EC 1.2.1.11). Catalysed by aspartate-semialdehyde dehydrogenase: IJ22_13150.
3) L-Aspartate 4-semialdehyde <=> L-2,4-Diaminobutanoate. L-Glutamate + L-Aspartate 4-semialdehyde <=> 2-Oxoglutarate + L-2,4-Diaminobutanoate (R06977, EC 2.6.1.76). Catalysed by diaminobutyrate-2-oxoglutarate transaminase: IJ22_24520, IJ22_35890.
4) L-2,4-Diaminobutanoate <=> N(gamma)-Acetyldiaminobutyrate. L-2,4-Diaminobutanoate + Acetyl-CoA <=> N(gamma)-Acetyldiaminobutyrate + CoA (R06978, EC 2.3.1.178). Catalysed by L-2,4-diaminobutyric acid acetyltransferase: IJ22_35900.
5) N(gamma)-Acetyldiaminobutyrate <=> Ectoine. N(gamma)-Acetyldiaminobutyrate <=> H2O + Ectoine (R06979, EC 4.2.1.108). Catalysed by L-ectoine synthase: IJ22_35880.

Reaction sequence 5:
1) D-Ribulose 5-phosphate + Formaldehyde <=> D-arabino-Hex-3-ulose 6-phosphate (R05338, EC 4.1.2.43). Catalysed by 3-hexulose-6-phosphate synthase: IJ22_01440, IJ22_02540, IJ22_02590, IJ22_07980.
2) D-arabino-Hex-3-ulose 6-phosphate <=> D-Fructose 6-phosphate (R05339, EC 5.3.1.27). Catalysed by 6-phospho-3-hexuloisomerase: IJ22_01450, IJ22_02600.
3) D-Fructose 6-phosphate <=> D-Fructose 1,6-bisphosphate. ATP + D-Fructose 6-phosphate <=> ADP + D-Fructose 1,6-bisphosphate (R00756, EC 2.7.1.11). Catalysed by 6-phosphofructokinase 1: IJ22_06140.
4) D-Fructose 1,6-bisphosphate <=> D-Glyceraldehyde 3-phosphate. D-Fructose 1,6-bisphosphate <=> Glycerone phosphate + D-Glyceraldehyde 3-phosphate (R01068, EC 4.1.2.13). Catalysed by fructose-bisphosphate aldolase, class II: IJ22_44690.

Reaction sequence 6:
1) Nitrate <=> Nitrite. Nitrite + Acceptor + H2O <=> Nitrate + Reduced acceptor (R00798, EC 1.7.99.-). Catalysed by assimilatory nitrate reductase catalytic subunit: IJ22_28570.
2) Nitrite <=> Ammonia. Ammonia + 3 NAD+ + 2 H2O <=> Nitrite + 3 NADH + 3 H+ (R00787, EC 1.7.1.4). Catalysed by nitrite reductase [NAD(P)H] small subunit: IJ22_37980; nitrite reductase [NAD(P)H] large subunit: IJ22_37990. Alternatively: Ammonia + 3 NADP+ + 2 H2O <=> Nitrite + 3 NADPH + 3 H+ (R00789, EC 1.7.1.4). Catalysed by nitrite reductase [NAD(P)H] small subunit: IJ22_37980; nitrite reductase [NAD(P)H] large subunit: IJ22_37990.

Reaction sequence 7:
1) Acetyl-CoA <=> Acetyl phosphate. Acetyl-CoA + Orthophosphate <=> CoA + Acetyl phosphate (R00230, EC 2.3.1.8). Catalysed by putative phosphotransacetylase: IJ22_13430.
2) Acetyl phosphate <=> Acetate. ATP + Acetate <=> ADP + Acetyl phosphate (R00315, EC 2.7.2.1). Catalysed by acetate kinase: IJ22_10460.

Reaction sequence 8 (genes listed for only part of it):
1) CO2 + D-Ribulose 1,5-bisphosphate <=> 3-Phospho-D-glycerate. Reaction R00024. No gene is listed for this step.
2) 3-Phospho-D-glycerate <=> 3-Phospho-D-glyceroyl phosphate. ATP + 3-Phospho-D-glycerate <=> ADP + 3-Phospho-D-glyceroyl phosphate (R01512, EC 2.7.2.3). Catalysed by phosphoglycerate kinase: IJ22_40660.
3) 3-Phospho-D-glyceroyl phosphate <=> D-Glyceraldehyde 3-phosphate. D-Glyceraldehyde 3-phosphate + Orthophosphate + NAD+ <=> 3-Phospho-D-glyceroyl phosphate + NADH + H+ (R01061, EC 1.2.1.12, 1.2.1.59). Catalysed by glyceraldehyde 3-phosphate dehydrogenase (phosphorylating): IJ22_40670; glyceraldehyde-3-phosphate dehydrogenase (NAD(P)+) (phosphorylating): IJ22_50860. Alternatively: D-Glyceraldehyde 3-phosphate + Orthophosphate + NADP+ <=> 3-Phospho-D-glyceroyl phosphate + NADPH + H+ (R01063, EC 1.2.1.59). Catalysed by glyceraldehyde-3-phosphate dehydrogenase (NAD(P)+) (phosphorylating): IJ22_50860.
4) D-Glyceraldehyde 3-phosphate <=> Glycerone phosphate (R01015, EC 5.3.1.1). Catalysed by triosephosphate isomerase (TIM): IJ22_40650.
5) D-Glyceraldehyde 3-phosphate + Glycerone phosphate <=> D-Fructose 1,6-bisphosphate. Reaction R01068 (IJ22_44690), as in step 4 of reaction sequence 5.
6) D-Fructose 1,6-bisphosphate <=> D-Fructose 6-phosphate. D-Fructose 1,6-bisphosphate + H2O <=> D-Fructose 6-phosphate + Orthophosphate (R00762, EC 3.1.3.11). Catalysed by fructose-1,6-bisphosphatase II: IJ22_34500.
7) D-Fructose 6-phosphate + D-Glyceraldehyde 3-phosphate <=> D-Erythrose 4-phosphate + D-Xylulose 5-phosphate. Reaction R01067 (IJ22_37970), as in step 8 of reaction sequence 2.
8) D-Erythrose 4-phosphate + Glycerone phosphate <=> Sedoheptulose 1,7-bisphosphate. Sedoheptulose 1,7-bisphosphate <=> Glycerone phosphate + D-Erythrose 4-phosphate (R01829, EC 4.1.2.13). Catalysed by fructose-bisphosphate aldolase, class II: IJ22_44690.
9) From the product of step 7: D-Erythrose 4-phosphate + D-Fructose 6-phosphate <=> Sedoheptulose 7-phosphate + D-Glyceraldehyde 3-phosphate. Reaction R08575 (IJ22_06260), as in step 7 of reaction sequence 2.
10) From the product of step 8: Sedoheptulose 1,7-bisphosphate <=> Sedoheptulose 7-phosphate. Reaction R01845. No gene is listed for this step.
11) Sedoheptulose 7-phosphate + D-Glyceraldehyde 3-phosphate <=> D-Ribose 5-phosphate + D-Xylulose 5-phosphate. Reaction R01641 (IJ22_37970), as in step 6 of reaction sequence 2.
12) D-Ribose 5-phosphate <=> D-Ribulose 5-phosphate. Reaction R01056 (IJ22_06800, IJ22_03880), as in step 5 of reaction sequence 2.
13) From the product of step 11: D-Xylulose 5-phosphate <=> D-Ribulose 5-phosphate. Reaction R01529 (IJ22_11870), as in step 4 of reaction sequence 2.
14) D-Ribulose 5-phosphate <=> D-Ribulose 1,5-bisphosphate. Reaction R01523. No gene is listed for this step.

Reaction sequence 9 (genes listed for only part of it):
1) Acetyl-CoA <=> Pyruvate. 2 Reduced ferredoxin + Acetyl-CoA + CO2 + 2 H+ <=> 2 Oxidized ferredoxin + Pyruvate + CoA (R01196, EC 1.2.7.1, 1.2.7.11). Catalysed by pyruvate ferredoxin oxidoreductase alpha subunit: IJ22_16590; pyruvate ferredoxin oxidoreductase gamma subunit: IJ22_16600; 2-oxoglutarate/2-oxoacid ferredoxin oxidoreductase subunit alpha: IJ22_13410; 2-oxoglutarate/2-oxoacid ferredoxin oxidoreductase subunit beta: IJ22_13420.
2) Pyruvate <=> Phosphoenolpyruvate. ATP + Pyruvate + Orthophosphate <=> AMP + Phosphoenolpyruvate + Diphosphate (R00206, EC 2.7.9.1). Catalysed by pyruvate, orthophosphate dikinase: IJ22_25420.
3) Phosphoenolpyruvate <=> Oxaloacetate. Orthophosphate + Oxaloacetate <=> H2O + Phosphoenolpyruvate + CO2 (R00345, EC 4.1.1.31). Catalysed by phosphoenolpyruvate carboxylase: IJ22_46680.
4) Oxaloacetate <=> (S)-Malate. Reaction R00342 (IJ22_04820), as in step 8 of reaction sequence 3.
5) (S)-Malate <=> Fumarate. Reaction R01082 (IJ22_04870, IJ22_00490, IJ22_00500, IJ22_20050), as in step 7 of reaction sequence 3.
6) Fumarate <=> Succinate. Reaction R02164 (IJ22_30800, IJ22_30790, IJ22_30810), as in step 6 of reaction sequence 3.
7) Succinate <=> Succinyl-CoA. ATP + Succinate + CoA <=> ADP + Orthophosphate + Succinyl-CoA (R00405, EC 6.2.1.5). Catalysed by succinyl-CoA synthetase alpha subunit: IJ22_12450; succinyl-CoA synthetase beta subunit: IJ22_12440.
8) Succinyl-CoA <=> 2-Oxoglutarate. 2 Reduced ferredoxin + Succinyl-CoA + CO2 + 2 H+ <=> 2 Oxidized ferredoxin + 2-Oxoglutarate + CoA (R01197, EC 1.2.7.11, 1.2.7.3). Catalysed by 2-oxoglutarate/2-oxoacid ferredoxin oxidoreductase subunit alpha: IJ22_13410; 2-oxoglutarate/2-oxoacid ferredoxin oxidoreductase subunit beta: IJ22_13420.
9) 2-Oxoglutarate <=> Isocitrate. Isocitrate + NADP+ <=> 2-Oxoglutarate + CO2 + NADPH + H+ (R00267, EC 1.1.1.42). Catalysed by isocitrate dehydrogenase: IJ22_04810.
10) Isocitrate <=> cis-Aconitate. Isocitrate <=> cis-Aconitate + H2O (R01900, EC 4.2.1.3). Catalysed by aconitate hydratase: IJ22_39030.
11) cis-Aconitate <=> Citrate. Citrate <=> cis-Aconitate + H2O (R01325, EC 4.2.1.3). Catalysed by aconitate hydratase: IJ22_39030.
12) Citrate <=> (3S)-Citryl-CoA. Reaction R01322. No gene is listed for this step.
13) (3S)-Citryl-CoA <=> Oxaloacetate + Acetyl-CoA. Reaction R00354. No gene is listed for this step.

Reaction sequence 10 (genes listed for only part of it):
1) Glycine <=> L-Serine. 5,10-Methylenetetrahydrofolate + Glycine + H2O <=> Tetrahydrofolate + L-Serine (R00945, EC 2.1.2.1). Catalysed by glycine hydroxymethyltransferase: IJ22_42410.
2) L-Serine <=> Hydroxypyruvate. Reaction R00588. No gene is listed for this step.
3) Hydroxypyruvate <=> D-Glycerate. D-Glycerate + NAD+ <=> Hydroxypyruvate + NADH + H+ (R01388, EC 1.1.1.29, 1.1.1.81). Catalysed by glycerate dehydrogenase: IJ22_04590; glyoxylate/hydroxypyruvate/2-ketogluconate reductase: IJ22_14450, IJ22_20310.
4) D-Glycerate <=> 2-Phospho-D-glycerate. D-Glycerate + ATP <=> 2-Phospho-D-glycerate + ADP (R08572, EC 2.7.1.165). Catalysed by glycerate 2-kinase: IJ22_04580.
5) 2-Phospho-D-glycerate <=> Phosphoenolpyruvate. 2-Phospho-D-glycerate <=> Phosphoenolpyruvate + H2O (R00658, EC 4.2.1.11). Catalysed by enolase 1/2/3: IJ22_40630.
6) Phosphoenolpyruvate <=> Oxaloacetate. Reaction R00345 (IJ22_46680), as in step 3 of reaction sequence 9.
7) Oxaloacetate <=> (S)-Malate. Reaction R00342 (IJ22_04820), as in step 8 of reaction sequence 3.
8) (S)-Malate <=> L-Malyl-CoA. Reaction R01256. No gene is listed for this step.
9) L-Malyl-CoA <=> Glyoxylate. Reaction R00473. No gene is listed for this step.
10) Glyoxylate <=> Glycine. Reaction R00588. No gene is listed for this step.

Reaction sequence 11 (genes listed for only part of it):
1) D-Gluconic acid <=> 2-Dehydro-3-deoxy-D-gluconate. Reaction R01538. No gene is listed for this step.
2) 2-Dehydro-3-deoxy-D-gluconate <=> 2-Dehydro-3-deoxy-6-phospho-D-gluconate. ATP + 2-Dehydro-3-deoxy-D-gluconate <=> ADP + 2-Dehydro-3-deoxy-6-phospho-D-gluconate (R01541, EC 2.7.1.45). Catalysed by 2-dehydro-3-deoxygluconokinase: IJ22_38690.
3) 2-Dehydro-3-deoxy-6-phospho-D-gluconate <=> D-Glyceraldehyde 3-phosphate + Pyruvate (R05605, EC 4.1.2.14). Catalysed by 2-dehydro-3-deoxyphosphogluconate aldolase / (4S)-4-hydroxy-2-oxoglutarate aldolase: IJ22_05590, IJ22_38680.
4) D-Glyceraldehyde 3-phosphate <=> 3-Phospho-D-glyceroyl phosphate. Reaction R01061 (IJ22_40670, IJ22_50860), as in step 3 of reaction sequence 8. Alternatively: Reaction R01063 (IJ22_50860), as in step 3 of reaction sequence 8.
5) 3-Phospho-D-glyceroyl phosphate <=> 3-Phospho-D-glycerate. Reaction R01512 (IJ22_40660), as in step 2 of reaction sequence 8.

Reaction sequence 12 (genes listed for only part of it):
1) D-Galacturonate <=> D-Tagaturonate (R01983, EC 5.3.1.12). Catalysed by glucuronate isomerase: IJ22_43770.
2) D-Tagaturonate <=> D-Altronate. Reaction R02555. No gene is listed for this step.
3) D-Altronate <=> 2-Dehydro-3-deoxy-D-gluconate. D-Altronate <=> 2-Dehydro-3-deoxy-D-gluconate + H2O (R01540, EC 4.2.1.7). Catalysed by altronate dehydratase small subunit: IJ22_01190, IJ22_14110, IJ22_26900, IJ22_43740; altronate dehydratase large subunit: IJ22_01200, IJ22_14120, IJ22_26890, IJ22_43750.
4) 2-Dehydro-3-deoxy-D-gluconate <=> 2-Dehydro-3-deoxy-6-phospho-D-gluconate. Reaction R01541 (IJ22_38690), as in step 2 of reaction sequence 11.
5) 2-Dehydro-3-deoxy-6-phospho-D-gluconate <=> Pyruvate + D-Glyceraldehyde 3-phosphate. Reaction R05605 (IJ22_05590, IJ22_38680), as in step 3 of reaction sequence 11.

Reaction sequence 13 (genes listed for only part of it):
1) Phosphoenolpyruvate <=> (2R)-O-Phospho-3-sulfolactate. (2R)-O-Phospho-3-sulfolactate <=> Sulfite + Phosphoenolpyruvate (R07476, EC 4.4.1.19). Catalysed by phosphosulfolactate synthase: IJ22_24320.
2) (2R)-O-Phospho-3-sulfolactate <=> (2R)-3-Sulfolactate. (2R)-O-Phospho-3-sulfolactate + H2O <=> (2R)-3-Sulfolactate + Orthophosphate (R05789, EC 3.1.3.71). Catalysed by 2-phosphosulfolactate phosphatase: IJ22_24330.
3) (2R)-3-Sulfolactate <=> 3-Sulfopyruvate. (2R)-3-Sulfolactate + NAD+ <=> 3-Sulfopyruvate + NADH + H+ (R07136, EC 1.1.1.37). Catalysed by malate dehydrogenase: IJ22_04820.
4) 3-Sulfopyruvate <=> Sulfoacetaldehyde. Reaction R05774. No gene is listed for this step.
5) Sulfoacetaldehyde <=> Coenzyme M. Reaction R09153. No gene is listed for this step.

Reaction sequence 14 (genes listed for only part of it):
1) Sulfate <=> Adenylyl sulfate. ATP + Sulfate <=> Diphosphate + Adenylyl sulfate (R00529, EC 2.7.7.4). Catalysed by sulfate adenylyltransferase: IJ22_46180.
2) Adenylyl sulfate <=> 3'-Phosphoadenylyl sulfate. Reaction R00509. No gene is listed for this step.
3) 3'-Phosphoadenylyl sulfate <=> Sulfite. Thioredoxin + 3'-Phosphoadenylyl sulfate <=> Thioredoxin disulfide + Sulfite + Adenosine 3',5'-bisphosphate (R02021, EC 1.8.4.8). Catalysed by phosphoadenosine phosphosulfate reductase: IJ22_46170.
4) Sulfite <=> Hydrogen sulfide. Hydrogen sulfide + 3 NADP+ + 3 H2O <=> Sulfite + 3 NADPH + 3 H+ (R00858, EC 1.8.1.2). Catalysed by sulfite reductase (NADPH) flavoprotein alpha-component: IJ22_48670; sulfite reductase (NADPH) hemoprotein beta-component: IJ22_48680.

Further reactions:
  Acetyl-CoA <=> Malonyl-CoA. ATP + Acetyl-CoA + HCO3- <=> ADP + Orthophosphate + Malonyl-CoA (R00742, EC 6.4.1.2). Catalysed by acetyl-CoA carboxylase, biotin carboxylase subunit: IJ22_24210; acetyl-CoA carboxylase carboxyl transferase subunit alpha: IJ22_04740; acetyl-CoA carboxylase carboxyl transferase subunit beta: IJ22_04730; acetyl-CoA carboxylase biotin carboxyl carrier protein: IJ22_24220.
  Propenoyl-CoA <=> Propanoyl-CoA. Propanoyl-CoA + NADP+ <=> Propenoyl-CoA + NADPH + H+ (R00919, EC 1.3.1.-). Catalysed by acrylyl-CoA reductase (NADPH): IJ22_39750.
  (S)-3-Hydroxybutanoyl-CoA <=> Acetoacetyl-CoA. (S)-3-Hydroxybutanoyl-CoA + NAD+ <=> Acetoacetyl-CoA + NADH + H+ (R01975, EC 1.1.1.35). Catalysed by 3-hydroxyacyl-CoA dehydrogenase: IJ22_36090.
  Acetoacetyl-CoA <=> Acetyl-CoA. 2 Acetyl-CoA <=> CoA + Acetoacetyl-CoA (R00238, EC 2.3.1.16, 2.3.1.9). Catalysed by acetyl-CoA C-acetyltransferase: IJ22_22280, IJ22_26970; acetyl-CoA acyltransferase: IJ22_36080.
  (R)-3-Hydroxybutanoyl-CoA <=> Crotonoyl-CoA. (R)-3-Hydroxybutanoyl-CoA <=> Crotonoyl-CoA + H2O (R03027, EC 4.2.1.55). Catalysed by 3-hydroxybutyryl-CoA dehydratase: IJ22_51860.
  Oxaloacetate + Acetyl-CoA <=> Citrate. Citrate + CoA <=> Acetyl-CoA + H2O + Oxaloacetate (R00351, EC 2.3.3.1, 2.3.3.5). Catalysed by citrate synthase: IJ22_04800, IJ22_24820.
  Isocitrate <=> Oxalosuccinate. Isocitrate + NADP+ <=> Oxalosuccinate + NADPH + H+ (R01899, EC 1.1.1.42). Catalysed by isocitrate dehydrogenase: IJ22_04810.
  Oxalosuccinate <=> 2-Oxoglutarate. Oxalosuccinate <=> 2-Oxoglutarate + CO2 (R00268, EC 1.1.1.42). Catalysed by isocitrate dehydrogenase: IJ22_04810.
  2-Oxoglutarate <=> L-Glutamate. L-Glutamate + NADP+ + H2O <=> 2-Oxoglutarate + Ammonia + NADPH + H+ (R00248, EC 1.4.1.13, 1.4.1.4). Catalysed by glutamate dehydrogenase (NADP+): IJ22_37740; glutamate synthase (NADPH) large chain: IJ22_38670.
  5-Oxopentanoate <=> Glutarate. 5-Oxopentanoate + NAD+ + H2O <=> Glutarate + NADH + H+ (R02401, EC 1.2.1.20). Catalysed by succinate-semialdehyde dehydrogenase / glutarate-semialdehyde dehydrogenase: IJ22_22170, IJ22_33430, IJ22_51950.
  Glutarate + 2-Oxoglutarate <=> (S)-2-Hydroxyglutarate + Succinate. Glutarate + 2-Oxoglutarate + Oxygen <=> (S)-2-Hydroxyglutarate + Succinate + CO2 (R12216, EC 1.14.11.64). Catalysed by glutarate dioxygenase: IJ22_14190, IJ22_35750.
  2-Hydroxy-6-ketononatrienedioate <=> 2-Hydroxy-2,4-pentadienoate. 2-Hydroxy-6-ketononatrienedioate + H2O <=> 2-Hydroxy-2,4-pentadienoate + Fumarate (R06789, EC 3.7.1.14). Catalysed by 2-hydroxy-6-oxonona-2,4-dienedioate hydrolase: IJ22_35340.
  4-Methylbenzyl alcohol <=> p-Tolualdehyde. 4-Methylbenzyl alcohol + NAD+ <=> p-Tolualdehyde + NADH + H+ (R05282, EC 1.1.1.90). Catalysed by aryl-alcohol dehydrogenase: IJ22_02060.
  2-Methylbenzyl alcohol <=> 2-Methylbenzaldehyde. 2-Methylbenzyl alcohol + NAD+ <=> 2-Methylbenzaldehyde + NADH + H+ (R05348, EC 1.1.1.90). Catalysed by aryl-alcohol dehydrogenase: IJ22_02060.
  3-Methylbenzyl alcohol <=> 3-Methylbenzaldehyde. 3-Methylbenzyl alcohol + NAD+ <=> 3-Methylbenzaldehyde + NADH + H+ (R05347, EC 1.1.1.90). Catalysed by aryl-alcohol dehydrogenase: IJ22_02060.
  Phenylacetyl-CoA <=> 2-(1,2-Epoxy-1,2-dihydrophenyl)acetyl-CoA. Phenylacetyl-CoA + Oxygen + NADPH + H+ <=> 2-(1,2-Epoxy-1,2-dihydrophenyl)acetyl-CoA + H2O + NADP+ (R09838, EC 1.14.13.149). Catalysed by ring-1,2-phenylacetyl-CoA epoxidase subunit PaaA: IJ22_33250; ring-1,2-phenylacetyl-CoA epoxidase subunit PaaD: IJ22_51920.
  (3S)-3-Hydroxyadipyl-CoA <=> 3-Oxoadipyl-CoA. (3S)-3-Hydroxyadipyl-CoA + NAD+ <=> 3-Oxoadipyl-CoA + NADH + H+ (R06941, EC 1.1.1.157). Catalysed by 3-hydroxybutyryl-CoA dehydrogenase: IJ22_10450, IJ22_14500, IJ22_22160, IJ22_33200, IJ22_33210, IJ22_51930.
  3-Oxoadipyl-CoA <=> Succinyl-CoA. Succinyl-CoA + Acetyl-CoA <=> CoA + 3-Oxoadipyl-CoA (R00829, EC 2.3.1.16). Catalysed by acetyl-CoA acyltransferase: IJ22_36080.
  Biphenyl-2,3-diol <=> 2-Hydroxy-6-oxo-6-phenylhexa-2,4-dienoate. Biphenyl-2,3-diol + Oxygen <=> 2-Hydroxy-6-oxo-6-phenylhexa-2,4-dienoate (R03462, EC 1.13.11.39). Catalysed by biphenyl-2,3-diol 1,2-dioxygenase: IJ22_06970.
  2,3-Dihydroxy-4'-chlorobiphenyl <=> 2-Hydroxy-6-oxo-6-(4'-chlorophenyl)-hexa-2,4-dienoate. 2,3-Dihydroxy-4'-chlorobiphenyl + Oxygen <=> 2-Hydroxy-6-oxo-6-(4'-chlorophenyl)-hexa-2,4-dienoate (R05245, EC 1.13.11.39). Catalysed by biphenyl-2,3-diol 1,2-dioxygenase: IJ22_06970.
  Acetate <=> Acetyl-CoA. ATP + Acetate + CoA <=> AMP + Diphosphate + Acetyl-CoA (R00235, EC 6.2.1.1). Catalysed by acetyl-CoA synthetase: IJ22_11470, IJ22_51670.
  10-Formyltetrahydrofolate <=> 5,10-Methenyltetrahydrofolate. 5,10-Methenyltetrahydrofolate + H2O <=> 10-Formyltetrahydrofolate + H+ (R01655, EC 3.5.4.9). Catalysed by methylenetetrahydrofolate dehydrogenase (NADP+) / methenyltetrahydrofolate cyclohydrolase: IJ22_24160.
  5,10-Methenyltetrahydrofolate <=> 5,10-Methylenetetrahydrofolate. 5,10-Methylenetetrahydrofolate + NADP+ <=> 5,10-Methenyltetrahydrofolate + NADPH (R01220, EC 1.5.1.5). Catalysed by methylenetetrahydrofolate dehydrogenase (NADP+) / methenyltetrahydrofolate cyclohydrolase: IJ22_24160.
  5,10-Methylenetetrahydrofolate <=> 5-Methyltetrahydrofolate. 5-Methyltetrahydrofolate + NAD+ <=> 5,10-Methylenetetrahydrofolate + NADH + H+ (R07168, EC 1.5.1.54). Catalysed by methylenetetrahydrofolate reductase (NADH): IJ22_33790; methionine synthase / methylenetetrahydrofolate reductase (NADH): IJ22_11730.
  Fumarate <=> Succinate. Fumarate + Coenzyme M + Coenzyme B <=> Succinate + Coenzyme M 7-mercaptoheptanoylthreonine-phosphate heterodisulfide (R10660, EC 1.3.4.1). Catalysed by fumarate reductase (CoM/CoB) subunit A: IJ22_25670, IJ22_47240.
  Maleamate <=> Maleic acid. Maleic acid + Ammonia <=> Maleamate + H2O (R03540, EC 3.5.1.107). Catalysed by maleamate amidohydrolase: IJ22_19960.
  D-Galactonate <=> 2-Dehydro-3-deoxy-D-galactonate. D-Galactonate <=> 2-Dehydro-3-deoxy-D-galactonate + H2O (R03033, EC 4.2.1.6). Catalysed by galactonate dehydratase: IJ22_50800.
  D-Glyceraldehyde <=> D-Glycerate. D-Glyceraldehyde + H2O + Oxidized ferredoxin <=> D-Glycerate + H+ + Reduced ferredoxin (R08571, EC 1.2.7.5). Catalysed by aldehyde:ferredoxin oxidoreductase: IJ22_26220.
  3,4-Dihydroxyphenylacetate <=> 2-Hydroxy-5-carboxymethylmuconate semialdehyde. 3,4-Dihydroxyphenylacetate + Oxygen <=> 2-Hydroxy-5-carboxymethylmuconate semialdehyde (R03303, EC 1.13.11.15). Catalysed by 3,4-dihydroxyphenylacetate 2,3-dioxygenase: IJ22_00720.
  p-Cumate <=> cis-2,3-Dihydroxy-2,3-dihydro-p-cumate. p-Cumate + Oxygen + NADH + H+ <=> cis-2,3-Dihydroxy-2,3-dihydro-p-cumate + NAD+ (R05247, EC 1.14.12.25). Catalysed by p-cumate 2,3-dioxygenase subunit alpha: IJ22_32380; p-cumate 2,3-dioxygenase subunit beta: IJ22_32370.
  2,3-Dihydroxy-p-cumate <=> 2-Hydroxy-3-carboxy-6-oxo-7-methylocta-2,4-dienoate. 2,3-Dihydroxy-p-cumate + Oxygen <=> 2-Hydroxy-3-carboxy-6-oxo-7-methylocta-2,4-dienoate (R05248, EC 1.13.11.-). Catalysed by 2,3-dihydroxy-p-cumate/2,3-dihydroxybenzoate 3,4-dioxygenase: IJ22_32360.
  Oxaloacetate <=> Phosphoenolpyruvate. ATP + Oxaloacetate <=> ADP + Phosphoenolpyruvate + CO2 (R00341, EC 4.1.1.49). Catalysed by phosphoenolpyruvate carboxykinase (ATP): IJ22_32930.
  Cyclohexa-1,5-diene-1-carbonyl-CoA <=> 6-Hydroxycyclohex-1-ene-1-carbonyl-CoA. Cyclohexa-1,5-diene-1-carbonyl-CoA + H2O <=> 6-Hydroxycyclohex-1-ene-1-carbonyl-CoA (R05597, EC 4.2.1.100). Catalysed by cyclohexa-1,5-dienecarbonyl-CoA hydratase: IJ22_33340.
  2-Oxo-2,3-dihydrofuran-5-acetate <=> 3-Oxoadipate. 2-Oxo-2,3-dihydrofuran-5-acetate + H2O <=> 3-Oxoadipate (R02991, EC 3.1.1.24). Catalysed by 3-oxoadipate enol-lactonase: IJ22_33120.
  Benzyl alcohol <=> Benzaldehyde. Benzyl alcohol + NAD+ <=> Benzaldehyde + NADH + H+ (R01763, EC 1.1.1.90). Catalysed by aryl-alcohol dehydrogenase: IJ22_02060.
  Phthalate <=> cis-4,5-Dihydroxycyclohexa-1(6),2-diene-1,2-dicarboxylate. Phthalate + Oxygen + NADH + H+ <=> cis-4,5-Dihydroxycyclohexa-1(6),2-diene-1,2-dicarboxylate + NAD+ (R03630, EC 1.14.12.7). Catalysed by phthalate 4,5-dioxygenase: IJ22_14360.
  4,5-Dihydroxyphthalate <=> 3,4-Dihydroxybenzoate. 4,5-Dihydroxyphthalate <=> 3,4-Dihydroxybenzoate + CO2 (R01635, EC 4.1.1.55). Catalysed by 4,5-dihydroxyphthalate decarboxylase: IJ22_14400, IJ22_32350.
  Anthranilate <=> Catechol. Anthranilate + Oxygen + NADH + H+ <=> Catechol + Ammonia + CO2 + NAD+ (R00823, EC 1.14.12.1). Catalysed by anthranilate 1,2-dioxygenase large subunit: IJ22_13890; anthranilate 1,2-dioxygenase small subunit: IJ22_13900.
  Anthranilate <=> Catechol. Anthranilate + Oxygen + NADPH + H+ <=> Catechol + Ammonia + CO2 + NADP+ (R00825, EC 1.14.12.1). Catalysed by anthranilate 1,2-dioxygenase large subunit: IJ22_13890; anthranilate 1,2-dioxygenase small subunit: IJ22_13900.
  Acetaldehyde <=> Acetate. Acetaldehyde + NAD+ + H2O <=> Acetate + NADH + H+ (R00710, EC 1.2.1.3). Catalysed by aldehyde dehydrogenase (NAD+): IJ22_51480.
  Acetaldehyde <=> Acetate. Acetaldehyde + NADP+ + H2O <=> Acetate + NADPH + H+ (R00711, EC 1.2.1.-). Catalysed by aldehyde dehydrogenase: IJ22_29300.
  Glycolate <=> Glyoxylate. Glycolate + NADP+ <=> Glyoxylate + NADPH + H+ (R00465, EC 1.1.1.79). Catalysed by glyoxylate/hydroxypyruvate/2-ketogluconate reductase: IJ22_14450, IJ22_20310.

This pathway is Microbial metabolism in diverse environments - Paenibacillus naphthalenovorans.
KEGG pathway pnp01120
Class: Pathway map
